Biotin metabolism in Clostridium ramosum VPI 0427, DSM 1402
Subsystem of AGORA 1.03 Clostridium ramosum VPI 0427, DSM 1402, a genome-scale metabolic model of Clostridium ramosum VPI 0427, DSM 1402. It holds 4 reactions and 6 genes.

reaction | equation | compartment | EC | gene rule | PMID
biotin-[acetyl-CoA-carboxylase] ligase, irreversible | Biotinyl-5-AMP + Diphosphate -> ATP + Biotin + H+ | cytosol | - | 445974.6.peg.2721 or 445974.6.peg.2929 | -
biotin-carboxyl-carrier-protein:carbon-dioxide ligase (ADP-forming) | Holocarboxylase (biotin covalent bound to Lys residue of apoC) + ATP + Bicarbonate -> ADP + Carboxybiotin-carboxyl-carrier protein + H+ + phosphate | cytosol | - | (445974.6.peg.2721 and 445974.6.peg.2753 and 445974.6.peg.2754) or (445974.6.peg.2753 and 445974.6.peg.2754 and 445974.6.peg.2929) | -
dethiobiotin synthase | ATP + CO2 + 7,8-Diaminononanoate -> ADP + Dethiobiotin + 3 H+ + phosphate | cytosol | 6.3.3.3 | 445974.6.peg.2932 | -
Biotin synthase | S-Adenosyl-L-methionine + Dethiobiotin + Sulfur -> Biotin + 5-Deoxyadenosine + H+ + L-methionine | cytosol | 2.8.1.6 | 445974.6.peg.2931 | -